One subsystem of KBase model GCF_001586215.1, a genome-scale metabolic model of Corynebacterium simulans: 9 reactions and 5 genes.
The model file names no subsystems; reactions are grouped by the subsystem or pathway that their identifiers have in BiGG, VMH, KEGG or MetaCyc, so a group may be only a fragment of its pathway.

1. D-ribulose 5-phosphate formate-lyase (L-3,4-dihydroxybutan-2-one 4-phosphate-forming), EC 4.1.99.12
   D-Ribulose5-phosphate => Formate + H+ + 3-4-dihydroxy-2-butanone4-phosphate  (cytosol)
   Genes: WM42_RS00735

2. 5-amino-6-(D-ribitylamino)uracil butanedionetransferase, EC 2.5.1.78
   4--1-D-Ribitylamino-5-aminouracil + 3-4-dihydroxy-2-butanone4-phosphate <=> 2 H2O + Phosphate + H+ + 6-7-Dimethyl-8--1-D-ribityllumazine  (cytosol)
   Genes: WM42_RS00730

3. 6,7-Dimethyl-8-(1-D-ribityl)lumazine:6,7-dimethyl-8-(1-D-ribityl)lumazine 2,3-butanediyltransferase, EC 2.5.1.9
   H+ + 2 6-7-Dimethyl-8--1-D-ribityllumazine => Riboflavin + 4--1-D-Ribitylamino-5-aminouracil  (cytosol)
   Genes: WM42_RS00740

4. ATP:riboflavin 5'-phosphotransferase, EC 2.7.1.26
   ATP + Riboflavin <=> ADP + FMN + H+  (cytosol)
   Genes: WM42_RS11780

5. ATP:FMN adenylyltransferase, EC 2.7.7.2
   ATP + FMN => PPi + FAD  (cytosol)
   Genes: WM42_RS11780

6. GTP 7,8-8,9-dihydrolase (diphosphate-forming), EC 3.5.4.25
   3 H2O + GTP => PPi + Formate + 3 H+ + 2,5-Diamino-6-(5'-phosphoribosylamino)-4-pyrimidineone  (cytosol)
   Genes: WM42_RS00735

7. 2,5-Diamino-6-hydroxy-4-(5-phosphoribosylamino)-pyrimidine 2-aminohydrolase, EC 3.5.4.26
   H2O + H+ + 2,5-Diamino-6-(5'-phosphoribosylamino)-4-pyrimidineone => NH3 + 5-Amino-6--5-phosphoribosylaminouracil  (cytosol)
   Genes: WM42_RS00745

8. 5-amino-6-(5-phosphoribitylamino)uracil:NADP+ 1'-oxidoreductase, EC 1.1.1.193
   NADP + 5-Amino-6--5-phosphoribitylaminouracil <=> NADPH + H+ + 5-Amino-6--5-phosphoribosylaminouracil  (cytosol)
   Genes: WM42_RS00745

9. pyrimidine phosphatase, EC 3.1.3.-, 3.1.3.104
   H2O + 5-Amino-6--5-phosphoribitylaminouracil => Phosphate + 4--1-D-Ribitylamino-5-aminouracil  (cytosol)

Subsystem: Riboflavin metabolism